LF82 (PaulineGHG/aucomana): pyridine nucleotide cycling (plants)
Organism: an organism or community that the file does not name
7 reactions and 14 genes.

1. NadH pyrophosphatase
   NAD+ + H2O → AMP + β-nicotinamide D-ribonucleotide + 2 H+  (cytosol)
   Genes: LF82_1530

2. 5'-nucleotidase yfbR
   β-nicotinamide D-ribonucleotide + H2O → 1-(β-D ribofuranosyl)nicotinamide + phosphate  (cytosol)
   Genes: (LF82_2210) or (LF82_2386) or (LF82_3495) or (LF82_3053) or (LF82_626) or (LF82_623) or (LF82_624 and LF82_623 and LF82_626)

3. N-Ribosylnicotinamide ribohydrolase
   1-(β-D ribofuranosyl)nicotinamide + H2O → D-ribofuranose + nicotinamide + H+  (cytosol)
   Genes: LF82_1883

4. Pyrazinamidase/nicotinamidase
   nicotinamide + H2O → ammonium + nicotinate  (cytosol)
   Genes: (LF82_1676) or (LF82_595)

5. Nicotinate phosphoribosyltransferase
   nicotinate + ATP + 5-phospho-α-D-ribose 1-diphosphate + H2O → β-nicotinate D-ribonucleotide + diphosphate + ADP + phosphate  (cytosol)
   Genes: LF82_1677

6. Nicotinate-nucleotide adenylyltransferase
   H+ + β-nicotinate D-ribonucleotide + ATP → nicotinate adenine dinucleotide + diphosphate  (cytosol)
   Genes: LF82_1435

7. NH(3)-dependent Nad(+) synthetase
   ATP + L-glutamine + nicotinate adenine dinucleotide + H2O → H+ + L-glutamate + AMP + diphosphate + NAD+  (cytosol)
   Genes: LF82_1436

Genes: LF82_1436, LF82_1530, LF82_1435, LF82_1676, LF82_595, LF82_1677, LF82_2210, LF82_2386, LF82_3495, LF82_3053, LF82_626, LF82_623, LF82_624, LF82_1883